Model Exported from COBRA Toolbox (emilpaulitz/PCM): phosphatidylglycerol synthesis, chloroplast
Organism: an organism or community that the file does not name
7 reactions and 7 genes.

reaction | equation | compartment | EC | gene rule | PMID
palmitoyl-glycerolipid 3-E-desaturase | O2, oxygen [chloroplast] + 2 H+, proton [chloroplast] + 2 Reduced ferredoxin [chloroplast] + [GP0401] PG(18:1(9Z)/16:0), prokaryotic [chloroplastMembrane] → 2 H2O, water [chloroplast] + 2 Oxidized ferredoxin [chloroplast] + [GP0401] PG(18:1(9Z)/16:1(3E)), prokaryotic [chloroplastMembrane] | several | 1.14.19.43 | ATTsu_0_1G55190 | -
phosphatidylglycerol-phosphate phosphatase | H2O, water [chloroplast] + [GP0501] PGP(18:1(9Z)/16:0), prokaryotic [chloroplastMembrane] → Orthophosphate [chloroplast] + [GP0401] PG(18:1(9Z)/16:0), prokaryotic [chloroplastMembrane] | several | 3.1.3.27 | ATTsu_0_3G54190 | -
palmitoyl-glycerolipid 3-E-desaturase | O2, oxygen [chloroplast] + 2 H+, proton [chloroplast] + 2 Reduced ferredoxin [chloroplast] + [GP0401] PG(18:1(9Z)/16:0), prokaryotic [chloroplastMembrane] → 2 H2O, water [chloroplast] + 2 Oxidized ferredoxin [chloroplast] + [GP0401] PG(18:1(9Z)/16:1(3E)), prokaryotic [chloroplastMembrane] | several | 1.14.19.43 | ATTsu_0_2G22610 | -
omega-6 fatty acid desaturase, chloroplastic | O2, oxygen [chloroplast] + 2 H+, proton [chloroplast] + 2 Reduced ferredoxin [chloroplast] + [GP0401] PG(18:1(9Z)/16:1(3E)), prokaryotic [chloroplastMembrane] → 2 H2O, water [chloroplast] + 2 Oxidized ferredoxin [chloroplast] + [GP0401] PG(18:2(9Z,12Z)/16:1(3E)), prokaryotic [chloroplastMembrane] | several | 1.14.19.23 | ATTsu_0_4G38190 | -
sn-2 acyl-lipid omega-3 desaturase, chloroplastic | O2, oxygen [chloroplast] + 2 H+, proton [chloroplast] + 2 Reduced ferredoxin [chloroplast] + [GP0401] PG(18:2(9Z,12Z)/16:1(3E)), prokaryotic [chloroplastMembrane] → 2 H2O, water [chloroplast] + 2 Oxidized ferredoxin [chloroplast] + [GP0401] PG(18:3(9Z,12Z,15Z)/16:1(3E)), prokaryotic [chloroplastMembrane] | several | 1.14.19.35 | ATTsu_0_3G20100 | -
sn-2 acyl-lipid omega-3 desaturase, chloroplastic | O2, oxygen [chloroplast] + 2 H+, proton [chloroplast] + 2 Reduced ferredoxin [chloroplast] + [GP0401] PG(18:2(9Z,12Z)/16:1(3E)), prokaryotic [chloroplastMembrane] → 2 H2O, water [chloroplast] + 2 Oxidized ferredoxin [chloroplast] + [GP0401] PG(18:3(9Z,12Z,15Z)/16:1(3E)), prokaryotic [chloroplastMembrane] | several | 1.14.19.35 | ATTsu_0_5G14410 | -
palmitoyl-glycerolipid 3-E-desaturase | O2, oxygen [chloroplast] + 2 H+, proton [chloroplast] + 2 Reduced ferredoxin [chloroplast] + [GP0401] PG(18:1(9Z)/16:0), prokaryotic [chloroplastMembrane] → 2 H2O, water [chloroplast] + 2 Oxidized ferredoxin [chloroplast] + [GP0401] PG(18:1(9Z)/16:1(3E)), prokaryotic [chloroplastMembrane] | several | 1.14.19.43 | ATTsu_0_4G34210 | -

Genes: ATTsu_0_1G55190, ATTsu_0_2G22610, ATTsu_0_4G34210, ATTsu_0_4G38190, ATTsu_0_3G20100, ATTsu_0_5G14410, ATTsu_0_3G54190